Pathway: Metabolic pathways - Paraburkholderia edwinii (part 8 of 10)
KEGG pathway pew01100
Organism: Paraburkholderia edwinii (Prokaryotes > Bacteria > Betaproteobacteria > Paraburkholderia)
Projected from a reference pathway through KEGG orthologs, so not all of it need apply to this organism.

Further reactions
- Tetrahydrofolate <=> 10-Formyltetrahydrofolate. 10-Formyltetrahydrofolate + H2O <=> Formate + Tetrahydrofolate (R00944, EC 3.5.1.10). Catalysed by formyltetrahydrofolate deformylase: purU (KZJ38_21030).
- Folinic acid <=> 5,10-Methenyltetrahydrofolate. ATP + Folinic acid + H+ <=> ADP + Orthophosphate + 5,10-Methenyltetrahydrofolate (R02301, EC 6.3.3.2). Catalysed by 5-formyltetrahydrofolate cyclo-ligase: KZJ38_02370.
- Tetrahydrofolate <=> 10-Formyltetrahydrofolate. L-Methionyl-tRNA + 10-Formyltetrahydrofolate <=> Tetrahydrofolate + N-Formylmethionyl-tRNA (R03940, EC 2.1.2.9). Catalysed by methionyl-tRNA formyltransferase: fmt (KZJ38_00760), KZJ38_01900, KZJ38_09965, KZJ38_31985.
- Tetrahydrofolate <=> 5,10-Methenyltetrahydrofolate. 5'-Phosphoribosylglycinamide + 5,10-Methenyltetrahydrofolate + H2O <=> 5'-Phosphoribosyl-N-formylglycinamide + Tetrahydrofolate (R04326, EC 2.1.2.2). Catalysed by phosphoribosylglycinamide formyltransferase 1: purN.
- Folate <=> Tetrahydrofolate. Tetrahydrofolate + 2 NADP+ <=> Folate + 2 NADPH + 2 H+ (R00940, EC 1.5.1.3). Catalysed by dihydrofolate reductase: KZJ38_06625.
- Dihydrofolate <=> Folate. Dihydrofolate + NADP+ <=> Folate + NADPH + H+ (R02236, EC 1.5.1.3). Catalysed by dihydrofolate reductase: KZJ38_06625.
- Methanethiol <=> Hydrogen sulfide. Methanethiol + Oxygen + H2O <=> Hydrogen sulfide + Formaldehyde + Hydrogen peroxide (R01851, EC 1.8.3.4). Catalysed by methanethiol oxidase: KZJ38_22880.
- Thiosulfate <=> Sulfite. Thiosulfate + Cyanide ion <=> Sulfite + Thiocyanate (R01931, EC 2.8.1.1). Catalysed by thiosulfate/3-mercaptopyruvate sulfurtransferase: KZJ38_35925.
- P1,P4-Bis(5'-adenosyl)tetraphosphate <=> ADP. P1,P4-Bis(5'-adenosyl)tetraphosphate + H2O <=> 2 ADP (R00125, EC 3.6.1.41). Catalysed by bis(5'-nucleosyl)-tetraphosphatase (symmetrical): KZJ38_16300.
- AMP <=> Adenine. AMP + H2O <=> Adenine + D-Ribose 5-phosphate (R00182, EC 3.2.2.4). Catalysed by AMP nucleosidase: KZJ38_35965.
- AMP <=> Adenosine. ATP + Adenosine <=> ADP + AMP (R00185, EC 2.7.1.20). Catalysed by adenosine kinase: KZJ38_04070.
- Adenosine <=> Adenine. Adenosine + H2O <=> Adenine + D-Ribose (R01245, EC 3.2.2.1). Catalysed by purine nucleosidase: KZJ38_18480.
- Adenosine <=> Adenine. Adenosine + Orthophosphate <=> Adenine + alpha-D-Ribose 1-phosphate (R01561, EC 2.4.2.1). Catalysed by purine-nucleoside/S-methyl-5'-thioadenosine phosphorylase / adenosine deaminase: pgeF.
- AMP <=> Adenine. AMP + Diphosphate <=> Adenine + 5-Phospho-alpha-D-ribose 1-diphosphate (R00190, EC 2.4.2.7). Catalysed by adenine phosphoribosyltransferase: KZJ38_21045.
- ATP <=> 3',5'-Cyclic AMP. ATP <=> 3',5'-Cyclic AMP + Diphosphate (R00089, EC 4.6.1.1). Catalysed by adenylate cyclase: KZJ38_28680.
- 3',5'-Cyclic AMP <=> AMP. 3',5'-Cyclic AMP + H2O <=> AMP (R00191, EC 3.1.4.53). Catalysed by 3',5'-cyclic-AMP phosphodiesterase: KZJ38_14480.
- dATP <=> dADP. dATP + Pyruvate <=> dADP + Phosphoenolpyruvate (R01138, EC 2.7.1.40). Catalysed by pyruvate kinase: pyk.
- dADP <=> dAMP. ATP + dAMP <=> ADP + dADP (R01547, EC 2.7.4.3). Catalysed by adenylate kinase: adk.
- dAMP <=> Deoxyadenosine. dAMP + H2O <=> Deoxyadenosine + Orthophosphate (R02088, EC 3.1.3.5, 3.1.3.89). Catalysed by 5'-nucleotidase: KZJ38_20845; 5'/3'-nucleotidase: surE; 5'-nucleotidase: KZJ38_07395.
- Sulfite <=> Sulfate. Sulfite + Quinone + H2O <=> Sulfate + Hydroquinone (R11487, EC 1.8.5.6). Catalysed by sulfite dehydrogenase (quinone) subunit SoeA: KZJ38_22725; sulfite dehydrogenase (quinone) subunit SoeB: KZJ38_22720; sulfite dehydrogenase (quinone) subunit SoeC: KZJ38_22715.
- Methanesulfonic acid <=> Sulfite. Methanesulfonic acid + Reduced FMN + Oxygen <=> FMN + Sulfite + H2O + Formaldehyde (R10206, EC 1.14.14.34, 1.14.14.5). Catalysed by FMN reductase: KZJ38_34730; alkanesulfonate monooxygenase: ssuD (KZJ38_09720), KZJ38_17455.
- L-Methionine <=> L-Methionine S-oxide. L-Methionine + Thioredoxin disulfide + H2O <=> L-Methionine S-oxide + Thioredoxin (R02025, EC 1.8.4.14). Catalysed by L-methionine (R)-S-oxide reductase: KZJ38_26250.
- Cob(I)yrinate a,c diamide <=> Adenosyl cobyrinate a,c diamide. Cob(I)yrinate a,c diamide + ATP <=> Adenosyl cobyrinate a,c diamide + Triphosphate (R05220, EC 2.5.1.17). Catalysed by cob(I)alamin adenosyltransferase: KZJ38_04710; cob(I)alamin adenosyltransferase: cobO.
- 1-(5'-Phosphoribosyl)-5-amino-4-imidazolecarboxamide <=> 5-Amino-4-imidazolecarboxyamide. 1-(5'-Phosphoribosyl)-5-amino-4-imidazolecarboxamide + Diphosphate <=> 5-Amino-4-imidazolecarboxyamide + 5-Phospho-alpha-D-ribose 1-diphosphate (R04378, EC 2.4.2.7). Catalysed by adenine phosphoribosyltransferase: KZJ38_21045.
- Inosine <=> Hypoxanthine. Inosine + H2O <=> Hypoxanthine + D-Ribose (R01770, EC 3.2.2.1). Catalysed by purine nucleosidase: KZJ38_18480.
- Hypoxanthine <=> Adenine. Adenine + H2O <=> Hypoxanthine + Ammonia (R01244, EC 3.5.4.2). Catalysed by adenine deaminase: KZJ38_06280.
- IMP <=> Hypoxanthine. IMP + Diphosphate <=> Hypoxanthine + 5-Phospho-alpha-D-ribose 1-diphosphate (R01132, EC 2.4.2.8). Catalysed by hypoxanthine phosphoribosyltransferase: KZJ38_04020.
- Dimethylallyl diphosphate <=> tRNA containing 6-isopentenyladenosine. Dimethylallyl diphosphate + tRNA adenine <=> Diphosphate + tRNA containing 6-isopentenyladenosine (R01122, EC 2.5.1.75). Catalysed by tRNA dimethylallyltransferase: miaA (KZJ38_04870).
- 3-Methyl-2-oxobutanoic acid <=> L-Valine. L-Valine + Pyruvate <=> 3-Methyl-2-oxobutanoic acid + L-Alanine (R01215, EC 2.6.1.66). Catalysed by alanine-synthesizing transaminase: KZJ38_09995.
- alpha-D-Glucose <=> D-Fructose (R00878, EC 5.3.1.5). Catalysed by xylose isomerase: xylA (KZJ38_05460).
- D-Fructose <=> D-Fructose 6-phosphate. ATP + D-Fructose <=> ADP + D-Fructose 6-phosphate (R00760, EC 2.7.1.4). Catalysed by fructokinase: KZJ38_00195.
- D-Fructose 1-phosphate <=> Glycerone phosphate. D-Fructose 1-phosphate <=> Glycerone phosphate + D-Glyceraldehyde (R02568, EC 4.1.2.13). Catalysed by fructose-bisphosphate aldolase, class I: KZJ38_35110; fructose-bisphosphate aldolase, class II: fba.
- D-Mannose <=> D-Mannose 6-phosphate. Protein N(pi)-phospho-L-histidine + D-Mannose <=> Protein histidine + D-Mannose 6-phosphate (R02630, EC 2.7.1.191). Catalysed by mannose PTS system EIIA component: KZJ38_21405.
- alpha-D-Glucose <=> beta-D-Glucose (R01602, EC 5.1.3.3). Catalysed by aldose 1-epimerase: KZJ38_04190, KZJ38_05450.
- beta-D-Glucose <=> beta-D-Glucose 6-phosphate. ATP + beta-D-Glucose <=> ADP + beta-D-Glucose 6-phosphate (R01600, EC 2.7.1.2). Catalysed by glucokinase: KZJ38_18845.
- beta-D-Glucose <=> beta-D-Glucose 6-phosphate. Polyphosphate + beta-D-Glucose <=> Polyphosphate + beta-D-Glucose 6-phosphate (R02187, EC 2.7.1.63). Catalysed by polyphosphate glucokinase: KZJ38_05380.
- CTP <=> CMP. CTP + H2O <=> CMP + Diphosphate (R00515, EC 3.6.1.-). Catalysed by nucleoside triphosphate pyrophosphatase: KZJ38_08085.
- CMP <=> Cytidine. CMP + H2O <=> Cytidine + Orthophosphate (R00511, EC 3.1.3.5). Catalysed by 5'-nucleotidase: KZJ38_20845; 5'/3'-nucleotidase: surE.
- CDP <=> CMP. ATP + CMP <=> ADP + CDP (R00512, EC 2.7.4.25). Catalysed by CMP/dCMP kinase: cmk (KZJ38_06450).
- dCTP <=> dUTP. dCTP + H2O <=> dUTP + Ammonia (R02325, EC 3.5.4.13). Catalysed by dCTP deaminase: dcd (KZJ38_15430).
- dUDP <=> dUMP. ATP + dUMP <=> ADP + dUDP (R02098, EC 2.7.4.9). Catalysed by dTMP kinase: tmk.
- L-Pipecolate <=> Delta1-Piperideine-2-carboxylate. L-Pipecolate + NAD+ <=> Delta1-Piperideine-2-carboxylate + NADH + H+ (R02201, EC 1.5.1.1). Catalysed by 1-piperideine-2-carboxylate/1-pyrroline-2-carboxylate reductase [NAD(P)H]: KZJ38_30745.
- L-Serine <=> D-Serine (R00589, EC 5.1.1.10). Catalysed by amino-acid racemase: KZJ38_14300.
- D-Serine <=> Pyruvate. D-Serine <=> Pyruvate + Ammonia (R00221, EC 4.3.1.18). Catalysed by D-serine dehydratase: KZJ38_20865.
- L-Serine <=> Dehydroalanine. L-Serine <=> Dehydroalanine + H2O (R00590, EC 4.3.1.17). Catalysed by L-serine dehydratase: KZJ38_01915.
- L-Serine <=> 5,10-Methylenetetrahydromethanopterin. L-Serine + 5,6,7,8-Tetrahydromethanopterin <=> 5,10-Methylenetetrahydromethanopterin + Glycine + H2O (R09099, EC 2.1.2.1). Catalysed by glycine hydroxymethyltransferase: KZJ38_05120.
- D-Glycerate <=> 2-Hydroxy-3-oxopropanoate. D-Glycerate + NAD+ <=> 2-Hydroxy-3-oxopropanoate + NADH + H+ (R01745, EC 1.1.1.60). Catalysed by 2-hydroxy-3-oxopropionate reductase: KZJ38_09860, KZJ38_11920, KZJ38_12560.
- D-Glycerate <=> 2-Hydroxy-3-oxopropanoate. D-Glycerate + NADP+ <=> 2-Hydroxy-3-oxopropanoate + NADPH + H+ (R01747, EC 1.1.1.60). Catalysed by 2-hydroxy-3-oxopropionate reductase: KZJ38_09860, KZJ38_11920, KZJ38_12560.
- Chitin <=> N-Acetyl-D-glucosamine. Chitin + H2O <=> N-Acetyl-D-glucosamine + Chitin (R01206, EC 3.2.1.14). Catalysed by chitinase: KZJ38_05000.
- N-Acetyl-D-glucosamine <=> N-Acetyl-alpha-D-glucosamine 1-phosphate. N-Acetyl-D-glucosamine + ATP <=> N-Acetyl-alpha-D-glucosamine 1-phosphate + ADP (R08968, EC 2.7.1.162, 2.7.1.-). Catalysed by N-acetylmuramate 1-kinase: KZJ38_20720.
- Chitin <=> Chitobiose. Chitin + H2O <=> Chitobiose + Chitin (R02334, EC 3.2.1.14). Catalysed by chitinase: KZJ38_05000.
- Chitobiose <=> N-Acetyl-D-glucosamine. Chitobiose + H2O <=> 2 N-Acetyl-D-glucosamine (R00022, EC 3.2.1.52). Catalysed by beta-N-acetylhexosaminidase: nagZ (KZJ38_06980).
- Uroporphyrinogen I <=> Coproporphyrinogen I. Uroporphyrinogen I <=> Coproporphyrinogen I + 4 CO2 (R04972, EC 4.1.1.37). Catalysed by uroporphyrinogen decarboxylase: hemE.
- Protoporphyrin <=> Magnesium protoporphyrin. ATP + Protoporphyrin + Magnesium cation + H2O <=> ADP + Orthophosphate + Magnesium protoporphyrin + 2 H+ (R03877, EC 6.6.1.1). Catalysed by magnesium chelatase subunit I: KZJ38_31245.
- Heme <=> Heme O. Heme + H2O + trans,trans-Farnesyl diphosphate <=> Heme O + Diphosphate (R07411, EC 2.5.1.141). Catalysed by heme o synthase: cyoE (KZJ38_21280).
- Heme O <=> Heme A. Heme O + H2O + 2 Acceptor <=> Heme A + 2 Reduced acceptor (R07412, EC 1.17.99.9). Catalysed by heme a synthase: KZJ38_21285.
- L-Proline <=> 1-Pyrroline-2-carboxylate. L-Proline + NAD+ <=> 1-Pyrroline-2-carboxylate + NADH + H+ (R01246, EC 1.5.1.1). Catalysed by 1-piperideine-2-carboxylate/1-pyrroline-2-carboxylate reductase [NAD(P)H]: KZJ38_30745.
- L-Proline <=> 1-Pyrroline-2-carboxylate. L-Proline + NADP+ <=> 1-Pyrroline-2-carboxylate + NADPH + H+ (R01249, EC 1.5.1.1). Catalysed by 1-piperideine-2-carboxylate/1-pyrroline-2-carboxylate reductase [NAD(P)H]: KZJ38_30745.
- L-Proline <=> Hydroxyproline. L-Proline + 2-Oxoglutarate + Oxygen <=> Hydroxyproline + Succinate + CO2 (R01252, EC 1.14.11.2). Catalysed by prolyl 4-hydroxylase: KZJ38_04995, KZJ38_11165, KZJ38_32010.
- Hydroxyproline <=> L-1-Pyrroline-3-hydroxy-5-carboxylate. Hydroxyproline + NAD+ <=> L-1-Pyrroline-3-hydroxy-5-carboxylate + NADH + H+ (R03291, EC 1.5.1.2). Catalysed by pyrroline-5-carboxylate reductase: proC.
- Hydroxyproline <=> L-1-Pyrroline-3-hydroxy-5-carboxylate. Hydroxyproline + NADP+ <=> L-1-Pyrroline-3-hydroxy-5-carboxylate + NADPH + H+ (R03293, EC 1.5.1.2). Catalysed by pyrroline-5-carboxylate reductase: proC.
- L-Proline <=> D-Proline (R01255, EC 5.1.1.4). Catalysed by proline racemase: KZJ38_30740.
- alpha-D-Ribose 1-phosphate <=> D-Ribose 5-phosphate (R01057, EC 5.4.2.2). Catalysed by phosphomannomutase / phosphoglucomutase: KZJ38_15935.
- UMP <=> UTP. UTP + H2O <=> UMP + Diphosphate (R00662, EC 3.6.1.-). Catalysed by nucleoside triphosphate pyrophosphatase: KZJ38_08085.
- UMP <=> Uridine. UMP + H2O <=> Uridine + Orthophosphate (R00963, EC 3.1.3.5). Catalysed by 5'-nucleotidase: KZJ38_20845; 5'/3'-nucleotidase: surE.
- UMP <=> Uracil. UMP + Diphosphate <=> Uracil + 5-Phospho-alpha-D-ribose 1-diphosphate (R00966, EC 2.4.2.9). Catalysed by uracil phosphoribosyltransferase: upp (KZJ38_08120); pyrimidine operon attenuation protein / uracil phosphoribosyltransferase: pyrR (KZJ38_16325).
- Riboflavin <=> FMN. FMN + H2O <=> Riboflavin + Orthophosphate (R00548, EC 3.1.3.102). Catalysed by FMN hydrolase / 5-amino-6-(5-phospho-D-ribitylamino)uracil phosphatase: KZJ38_16000.
- Thiamin diphosphate <=> Thiamin monophosphate. Thiamin diphosphate + H2O <=> Thiamin monophosphate + Orthophosphate (R00615, EC 3.6.1.-). Catalysed by ribosome biogenesis GTPase / thiamine phosphate phosphatase: rsgA.
- Thiamin diphosphate <=> Thiamin triphosphate. Thiamin diphosphate + ADP <=> Thiamin triphosphate + AMP (R11319, EC 2.7.4.3). Catalysed by adenylate kinase: adk.
- 1-Phosphatidyl-D-myo-inositol <=> Inositol 1-phosphate. 1-Phosphatidyl-D-myo-inositol + H2O <=> Inositol 1-phosphate + 1,2-Diacyl-sn-glycerol (R03332, EC 3.1.4.3). Catalysed by phospholipase C: KZJ38_02595, KZJ38_05665, KZJ38_17740, KZJ38_29540, KZJ38_32820, KZJ38_33245, KZJ38_33550, KZJ38_33935.
- Inositol 1-phosphate <=> myo-Inositol. Inositol 1-phosphate + H2O <=> myo-Inositol + Orthophosphate (R01185, EC 3.1.3.25). Catalysed by myo-inositol-1(or 4)-monophosphatase: KZJ38_07915, KZJ38_13875.
- myo-Inositol <=> 2,4,6/3,5-Pentahydroxycyclohexanone. myo-Inositol + NAD+ <=> 2,4,6/3,5-Pentahydroxycyclohexanone + NADH + H+ (R01183, EC 1.1.1.18). Catalysed by myo-inositol 2-dehydrogenase / D-chiro-inositol 1-dehydrogenase: iolG (KZJ38_07965), KZJ38_07970.
- 2,4,6/3,5-Pentahydroxycyclohexanone <=> 3D-3,5/4-Trihydroxycyclohexane-1,2-dione. 2,4,6/3,5-Pentahydroxycyclohexanone <=> 3D-3,5/4-Trihydroxycyclohexane-1,2-dione + H2O (R02782, EC 4.2.1.44). Catalysed by inosose dehydratase: iolE (KZJ38_07930).
- 3D-3,5/4-Trihydroxycyclohexane-1,2-dione <=> 5-Deoxy-D-glucuronate. 3D-3,5/4-Trihydroxycyclohexane-1,2-dione + H2O <=> 5-Deoxy-D-glucuronate (R08603, EC 3.7.1.22). Catalysed by 3D-(3,5/4)-trihydroxycyclohexane-1,2-dione acylhydrolase (decyclizing): iolD (KZJ38_07935).
- 5-Deoxy-D-glucuronate <=> 2-Deoxy-5-keto-D-gluconic acid (R08503, EC 5.3.1.30). Catalysed by 5-deoxy-glucuronate isomerase: iolB (KZJ38_07925).
- Menaquinone <=> Menaquinol. Menaquinone + H+ + NADH <=> Menaquinol + NAD+ (R02964, EC 1.6.5.2). Catalysed by NAD(P)H dehydrogenase (quinone): KZJ38_17650; NAD(P)H dehydrogenase (quinone): wrbA (KZJ38_14885); NAD(P)H dehydrogenase (quinone): KZJ38_28795.
- 4-Hydroxybenzaldehyde <=> 4-Cresol. 4-Cresol + 4 Oxidized azurin + H2O <=> 4-Hydroxybenzaldehyde + 4 Reduced azurin + 4 H+ (R02675, EC 1.17.9.1). Catalysed by 4-cresol dehydrogenase (hydroxylating) flavoprotein subunit: KZJ38_09475.
- 2-Polyprenyl-6-methoxyphenol <=> 2-Polyprenyl-6-methoxy-1,4-benzoquinone. 2-Polyprenyl-6-methoxyphenol + Oxygen <=> 2-Polyprenyl-6-methoxy-1,4-benzoquinone + H2O (R08773, EC 1.14.13.-). Catalysed by 2-octaprenyl-6-methoxyphenol hydroxylase: KZJ38_04525.
- 2-Polyprenyl-6-methoxy-1,4-benzoquinone <=> 2-Polyprenyl-3-methyl-6-methoxy-1,4-benzoquinone. 2-Polyprenyl-6-methoxy-1,4-benzoquinone + S-Adenosyl-L-methionine <=> 2-Polyprenyl-3-methyl-6-methoxy-1,4-benzoquinone + S-Adenosyl-L-homocysteine (R08774). Catalysed by demethylmenaquinone methyltransferase / 2-methoxy-6-polyprenyl-1,4-benzoquinol methylase: ubiE.
- 2-Polyprenyl-3-methyl-6-methoxy-1,4-benzoquinone <=> 2-Polyprenyl-3-methyl-5-hydroxy-6-methoxy-1,4-benzoquinone. 2-Polyprenyl-3-methyl-6-methoxy-1,4-benzoquinone + Reduced acceptor + Oxygen <=> 2-Polyprenyl-3-methyl-5-hydroxy-6-methoxy-1,4-benzoquinone + Acceptor + H2O (R08775, EC 1.14.13.-). Catalysed by 3-demethoxyubiquinol 3-hydroxylase: coq7.
- Links Ubiquinol and Ubiquinone. 2 Ubiquinol + Oxygen + 4 H+ <=> 2 Ubiquinone + 2 H2O + 4 H+ (R11325, EC 7.1.1.7). Catalysed by cytochrome bd ubiquinol oxidase subunit I: KZJ38_15975, KZJ38_21220, KZJ38_30490; cytochrome bd ubiquinol oxidase subunit II: cydB (KZJ38_15980), cydB (KZJ38_21225), cydB (KZJ38_30485), cydB (KZJ38_32420).
- meso-2,6-Diaminoheptanedioate <=> UDP-N-acetylmuramoyl-L-alanyl-gamma-D-glutamyl-meso-2,6-diaminopimelate. ATP + UDP-N-acetylmuramoyl-L-alanyl-D-glutamate + meso-2,6-Diaminoheptanedioate <=> ADP + Orthophosphate + UDP-N-acetylmuramoyl-L-alanyl-gamma-D-glutamyl-meso-2,6-diaminopimelate (R02788, EC 6.3.2.13). Catalysed by UDP-N-acetylmuramoyl-L-alanyl-D-glutamate--2,6-diaminopimelate ligase: KZJ38_03845.
- UDP-N-acetylmuramoyl-L-alanyl-gamma-D-glutamyl-meso-2,6-diaminopimelate <=> UDP-N-acetylmuramoyl-L-alanyl-D-glutamyl-6-carboxy-L-lysyl-D-alanyl-D-alanine. ATP + UDP-N-acetylmuramoyl-L-alanyl-gamma-D-glutamyl-meso-2,6-diaminopimelate + D-Alanyl-D-alanine <=> ADP + Orthophosphate + UDP-N-acetylmuramoyl-L-alanyl-D-glutamyl-6-carboxy-L-lysyl-D-alanyl-D-alanine (R04617, EC 6.3.2.10). Catalysed by UDP-N-acetylmuramoyl-tripeptide--D-alanyl-D-alanine ligase: murF (KZJ38_03850).
- UDP-N-acetylmuramoyl-L-alanyl-D-glutamyl-6-carboxy-L-lysyl-D-alanyl-D-alanine <=> Undecaprenyl-diphospho-N-acetylmuramoyl-L-alanyl-D-glutamyl-meso-2,6-diaminopimeloyl-D-alanyl-D-alanine. UDP-N-acetylmuramoyl-L-alanyl-D-glutamyl-6-carboxy-L-lysyl-D-alanyl-D-alanine + di-trans,poly-cis-Undecaprenyl phosphate <=> UMP + Undecaprenyl-diphospho-N-acetylmuramoyl-L-alanyl-D-glutamyl-meso-2,6-diaminopimeloyl-D-alanyl-D-alanine (R05630, EC 2.7.8.13). Catalysed by phospho-N-acetylmuramoyl-pentapeptide-transferase: mraY (KZJ38_03855).
- Undecaprenyl-diphospho-N-acetylmuramoyl-L-alanyl-D-glutamyl-meso-2,6-diaminopimeloyl-D-alanyl-D-alanine <=> Undecaprenyl-diphospho-N-acetylmuramoyl-(N-acetylglucosamine)-L-alanyl-D-glutamyl-meso-2,6-diaminopimeloyl-D-alanyl-D-alanine. Undecaprenyl-diphospho-N-acetylmuramoyl-L-alanyl-D-glutamyl-meso-2,6-diaminopimeloyl-D-alanyl-D-alanine + UDP-N-acetyl-alpha-D-glucosamine <=> Undecaprenyl-diphospho-N-acetylmuramoyl-(N-acetylglucosamine)-L-alanyl-D-glutamyl-meso-2,6-diaminopimeloyl-D-alanyl-D-alanine + UDP (R05032, EC 2.4.1.227). Catalysed by UDP-N-acetylglucosamine--N-acetylmuramyl-(pentapeptide) pyrophosphoryl-undecaprenol N-acetylglucosamine transferase: murG (KZJ38_03870).
- alpha,alpha-Trehalose <=> D-Glucose. alpha,alpha-Trehalose + H2O <=> 2 D-Glucose (R00010, EC 3.2.1.28). Catalysed by alpha,alpha-trehalase: treF (KZJ38_30975).
- UDP-glucose <=> alpha,alpha'-Trehalose 6-phosphate. UDP-glucose + alpha-D-Glucose 6-phosphate <=> UDP + alpha,alpha'-Trehalose 6-phosphate (R02737, EC 2.4.1.15). Catalysed by trehalose 6-phosphate synthase: otsA (KZJ38_10645), otsA (KZJ38_15235).
- alpha,alpha'-Trehalose 6-phosphate <=> alpha,alpha-Trehalose. alpha,alpha'-Trehalose 6-phosphate + H2O <=> alpha,alpha-Trehalose + Orthophosphate (R02778, EC 3.1.3.12). Catalysed by trehalose 6-phosphate phosphatase: otsB (KZJ38_07050).
- UDP-glucose <=> Cellulose. UDP-glucose + Cellulose <=> UDP + Cellulose (R02889, EC 2.4.1.12). Catalysed by cellulose synthase (UDP-forming): bcsA (KZJ38_31150).
- Cellobiose <=> D-Glucose. Cellobiose + H2O <=> 2 D-Glucose (R00306, EC 3.2.1.21). Catalysed by beta-glucosidase: KZJ38_11825; beta-glucosidase: KZJ38_30800.
- Cellodextrin <=> Cellobiose. Cellodextrin + (n-2) H2O <=> (n-2) D-Glucose + Cellobiose (R02887, EC 3.2.1.21). Catalysed by beta-glucosidase: KZJ38_11825; beta-glucosidase: KZJ38_30800.
- beta-D-Glucoside <=> D-Glucose. beta-D-Glucoside + H2O <=> D-Glucose + ROH (R03527, EC 3.2.1.21). Catalysed by beta-glucosidase: KZJ38_11825; beta-glucosidase: KZJ38_30800.
- D-Glucuronolactone <=> D-Glucarate. D-Glucuronolactone + NAD+ + 2 H2O <=> D-Glucarate + NADH + H+ (R02957, EC 1.2.1.3). Catalysed by aldehyde dehydrogenase (NAD+): KZJ38_04940, KZJ38_13200, KZJ38_15370, KZJ38_22610, KZJ38_27330, KZJ38_29635, KZJ38_35100.
- D-Glucarate <=> 5-Dehydro-4-deoxy-D-glucarate. D-Glucarate <=> 5-Dehydro-4-deoxy-D-glucarate + H2O (R02752, EC 4.2.1.40). Catalysed by glucarate dehydratase: gudD (KZJ38_12525).
- 5-Dehydro-4-deoxy-D-glucarate <=> 2,5-Dioxopentanoate. 5-Dehydro-4-deoxy-D-glucarate <=> 2,5-Dioxopentanoate + H2O + CO2 (R02279, EC 4.2.1.41). Catalysed by 5-dehydro-4-deoxyglucarate dehydratase: kdgD (KZJ38_12530).
- 5-Dehydro-4-deoxy-D-glucarate <=> 2-Hydroxy-3-oxopropanoate. 5-Dehydro-4-deoxy-D-glucarate <=> Pyruvate + 2-Hydroxy-3-oxopropanoate (R02754, EC 4.1.2.20). Catalysed by 2-dehydro-3-deoxyglucarate aldolase: KZJ38_00705.
- D-Glucarate <=> 2-Dehydro-3-deoxy-D-glucarate. D-Glucarate <=> 2-Dehydro-3-deoxy-D-glucarate + H2O (R08056, EC 4.2.1.40). Catalysed by glucarate dehydratase: gudD.
- 2-Dehydro-3-deoxy-L-arabinonate <=> 2,5-Dioxopentanoate. 2-Dehydro-3-deoxy-L-arabinonate <=> 2,5-Dioxopentanoate + H2O (R02278, EC 4.2.1.43). Catalysed by 2-keto-3-deoxy-L-arabinonate dehydratase: KZJ38_22555.
- L-Arabinose <=> L-Arabinono-1,4-lactone. L-Arabinose + NAD+ <=> L-Arabinono-1,4-lactone + NADH + H+ (R01757, EC 1.1.1.376). Catalysed by L-arabinose 1-dehydrogenase: KZJ38_22550.
- L-Arabinono-1,4-lactone <=> L-Arabinonate. L-Arabinono-1,4-lactone + H2O <=> L-Arabinonate (R02526, EC 3.1.1.15). Catalysed by L-arabinonolactonase: KZJ38_04185.
- L-Arabinonate <=> 2-Dehydro-3-deoxy-L-arabinonate. L-Arabinonate <=> 2-Dehydro-3-deoxy-L-arabinonate + H2O (R02522, EC 4.2.1.25). Catalysed by L-arabonate dehydrase: KZJ38_22560, KZJ38_34560.
- L-Arabinose <=> L-Arabinono-1,4-lactone. L-Arabinose + NADP+ <=> L-Arabinono-1,4-lactone + NADPH + H+ (R10787, EC 1.1.1.376). Catalysed by L-arabinose 1-dehydrogenase: KZJ38_22550.
- O-Succinyl-L-homoserine <=> L-Homocysteine. O-Succinyl-L-homoserine + Hydrogen sulfide <=> L-Homocysteine + Succinate (R01288, EC 2.5.1.-). Catalysed by O-succinylhomoserine sulfhydrylase: KZJ38_07240, KZJ38_36145.
- Indole-3-acetaldehyde <=> Indole-3-acetate. Indole-3-acetaldehyde + NAD+ + H2O <=> Indole-3-acetate + NADH + H+ (R02678, EC 1.2.1.3). Catalysed by aldehyde dehydrogenase (NAD+): KZJ38_04940, KZJ38_13200, KZJ38_15370, KZJ38_22610, KZJ38_27330, KZJ38_29635, KZJ38_35100.
- L-Tryptophan <=> (Indol-3-yl)acetamide. L-Tryptophan + Oxygen <=> (Indol-3-yl)acetamide + CO2 + H2O (R00679, EC 1.13.12.3). Catalysed by tryptophan 2-monooxygenase: KZJ38_12030.
- (Indol-3-yl)acetamide <=> Indole-3-acetate. (Indol-3-yl)acetamide + H2O <=> Indole-3-acetate + Ammonia (R03096, EC 3.5.1.4, 3.5.1.-). Catalysed by amidase: KZJ38_00380, KZJ38_15875, KZJ38_23420, KZJ38_27240, KZJ38_28295, KZJ38_29305, KZJ38_32740; indoleacetamide hydrolase: iaaH (KZJ38_34745).
- (Indol-3-yl)acetamide <=> 3-Indoleacetonitrile. (Indol-3-yl)acetamide <=> 3-Indoleacetonitrile + H2O (R04020, EC 4.2.1.84). Catalysed by nitrile hydratase subunit alpha: nthA (KZJ38_12585), nthA (KZJ38_25480); nitrile hydratase subunit beta: nthB (KZJ38_12580), nthB (KZJ38_25475).
- 3-Indoleacetonitrile <=> Indole-3-acetate. 3-Indoleacetonitrile + 2 H2O <=> Indole-3-acetate + Ammonia (R03093, EC 3.5.5.1). Catalysed by nitrilase: KZJ38_16765, KZJ38_18625, KZJ38_33955.
- Phenylacetyl-CoA <=> Phenylacetic acid. Phenylacetyl-CoA + H2O <=> Phenylacetic acid + CoA (R09840, EC 3.1.2.-). Catalysed by acyl-CoA thioesterase: paaI (KZJ38_03755).
- 3-Oxoadipyl-CoA <=> 3-Oxoadipate. Succinyl-CoA + 3-Oxoadipate <=> Succinate + 3-Oxoadipyl-CoA (R02990, EC 2.8.3.6). Catalysed by 3-oxoadipate CoA-transferase, alpha subunit: KZJ38_24680; 3-oxoadipate CoA-transferase, beta subunit: KZJ38_24685.
- 3-Oxoadipate <=> 2-Maleylacetate. 3-Oxoadipate + NAD+ <=> 2-Maleylacetate + NADH + H+ (R02988, EC 1.3.1.32). Catalysed by maleylacetate reductase: KZJ38_28505, KZJ38_32260.
- 3-Oxoadipate <=> 2-Maleylacetate. 3-Oxoadipate + NADP+ <=> 2-Maleylacetate + NADPH + H+ (R02989, EC 1.3.1.32). Catalysed by maleylacetate reductase: KZJ38_28505, KZJ38_32260.
- L-Formylkynurenine <=> Formylanthranilate. L-Formylkynurenine + H2O <=> Formylanthranilate + L-Alanine (R03936, EC 3.7.1.3). Catalysed by kynureninase: kynU.
- Formylanthranilate <=> Anthranilate. Formylanthranilate + H2O <=> Formate + Anthranilate (R00988, EC 3.5.1.9). Catalysed by arylformamidase: kynB.
- Anthranilate <=> L-Kynurenine. L-Kynurenine + H2O <=> Anthranilate + L-Alanine (R00987, EC 3.7.1.3). Catalysed by kynureninase: kynU.
- 3-Hydroxyanthranilate <=> Cinnavalininate. 2 3-Hydroxyanthranilate + 4 Oxygen <=> Cinnavalininate + 2 Superoxide + 2 Hydrogen peroxide + 2 H+ (R02670, EC 1.11.1.6). Catalysed by catalase: KZJ38_04660, KZJ38_17565, KZJ38_18700, KZJ38_22435, KZJ38_26395, katE, KZJ38_29715.
- Nicotinate D-ribonucleotide <=> Nicotinate. Nicotinate D-ribonucleotide + Diphosphate + ADP + Orthophosphate <=> Nicotinate + 5-Phospho-alpha-D-ribose 1-diphosphate + ATP + H2O + H+ (R01724, EC 6.3.4.21). Catalysed by nicotinate phosphoribosyltransferase: pncB (KZJ38_06785).
- Nicotinate <=> Nicotinamide. Nicotinamide + H2O <=> Nicotinate + Ammonia (R01268, EC 3.5.1.19). Catalysed by nicotinamidase/pyrazinamidase: pncA (KZJ38_10545).
- Nicotinate D-ribonucleotide <=> Nicotinate D-ribonucleoside. Nicotinate D-ribonucleotide + H2O <=> Nicotinate D-ribonucleoside + Orthophosphate (R03346, EC 3.1.3.5). Catalysed by 5'-nucleotidase: KZJ38_20845; 5'/3'-nucleotidase: surE.
- NAD+ <=> NADP+. ATP + NAD+ <=> ADP + NADP+ (R00104, EC 2.7.1.23). Catalysed by NAD+ kinase: KZJ38_04755.
- NAD+ <=> Nicotinamide. NAD+ + Histone N6-acetyl-L-lysine + H2O <=> Nicotinamide + Histone-L-lysine + O-Acetyl-ADP-ribose + H+ (R10633, EC 2.3.1.286). Catalysed by NAD-dependent protein deacetylase/lipoamidase: KZJ38_01055.
- NAD+ <=> Nicotinamide. NAD+ + Protein N6-acetyl-L-lysine + H2O <=> Nicotinamide + Protein lysine + O-Acetyl-ADP-ribose + H+ (R10634, EC 2.3.1.286). Catalysed by NAD-dependent protein deacetylase/lipoamidase: KZJ38_01055.
- NAD+ <=> NADP+. NADPH + NAD+ + H+ <=> NADP+ + NADH + H+ (R13176, EC 7.1.1.1). Catalysed by proton-translocating NAD(P)+ transhydrogenase subunit alpha: KZJ38_04555, KZJ38_04560, KZJ38_20020; proton-translocating NAD(P)+ transhydrogenase subunit beta: KZJ38_04565, KZJ38_20015, KZJ38_29610.
- dGDP <=> dGTP. dGTP + Pyruvate <=> dGDP + Phosphoenolpyruvate (R01858, EC 2.7.1.40). Catalysed by pyruvate kinase: pyk.
- dGDP <=> dGMP. ATP + dGMP <=> ADP + dGDP (R02090, EC 2.7.4.8). Catalysed by guanylate kinase: gmk.
- dCDP <=> dCMP. ATP + dCMP <=> ADP + dCDP (R01665, EC 2.7.4.25). Catalysed by CMP/dCMP kinase: cmk.
- L-Alanine <=> L-Aspartate. L-Aspartate <=> L-Alanine + CO2 (R00397, EC 4.1.1.12). Catalysed by aspartate 4-decarboxylase: KZJ38_05240.
- L-Alanine <=> D-Alanine (R00401, EC 5.1.1.1). Catalysed by alanine racemase: alr (KZJ38_13575), alr (KZJ38_17760).
- Formylmethanofuran <=> Formate. Formylmethanofuran + H2O <=> Formate + Methanofuran (R08060, EC 1.2.7.12). Catalysed by formylmethanofuran dehydrogenase subunit A: KZJ38_24955; formylmethanofuran dehydrogenase subunit B: KZJ38_24960; formylmethanofuran dehydrogenase subunit C: KZJ38_24945.
- Formate <=> CO2. Formate + NAD+ <=> H+ + CO2 + NADH (R00519, EC 1.17.1.9). Catalysed by formate dehydrogenase major subunit: fdhF (KZJ38_06365), fdnG (KZJ38_26520); formate dehydrogenase iron-sulfur subunit: KZJ38_06370, fdxH (KZJ38_26525); formate dehydrogenase subunit delta: KZJ38_06360; formate dehydrogenase subunit gamma: KZJ38_06375, KZJ38_26530.
- Formyl-CoA <=> Oxalyl-CoA. Oxalyl-CoA <=> Formyl-CoA + CO2 (R01908, EC 4.1.1.8). Catalysed by oxalyl-CoA decarboxylase: oxc (KZJ38_20035).
- Formyl-CoA + Oxalate <=> Oxalyl-CoA + Formate. Formyl-CoA + Oxalate <=> Formate + Oxalyl-CoA (R07290, EC 2.8.3.16). Catalysed by formyl-CoA transferase: frc (KZJ38_20030), frc (KZJ38_29595).
- Formate <=> Oxalate. Oxalate <=> Formate + CO2 (R00522, EC 4.1.1.2). Catalysed by oxalate decarboxylase: KZJ38_11220, KZJ38_17680.
- 5,10-Methenyltetrahydromethanopterin <=> 5,10-Methylenetetrahydromethanopterin. 5,10-Methylenetetrahydromethanopterin + NADP+ <=> 5,10-Methenyltetrahydromethanopterin + NADPH (R08059, EC 1.5.1.-). Catalysed by methylene-tetrahydromethanopterin dehydrogenase: KZJ38_25885.
- L-Citrulline <=> L-Arginine. L-Arginine + H2O <=> L-Citrulline + Ammonia (R00552, EC 3.5.3.6). Catalysed by arginine deiminase: arcA (KZJ38_28325).
- 4-Guanidinobutanamide <=> 4-Guanidinobutanoate. 4-Guanidinobutanamide + H2O <=> 4-Guanidinobutanoate + Ammonia (R03180, EC 3.5.1.4). Catalysed by amidase: KZJ38_00380, KZJ38_15875, KZJ38_23420, KZJ38_27240, KZJ38_28295, KZJ38_29305, KZJ38_32740.
- 4-Guanidinobutanoate <=> 4-Aminobutanoate. 4-Guanidinobutanoate + H2O <=> 4-Aminobutanoate + Urea (R01990, EC 3.5.3.7). Catalysed by guanidinobutyrase: speB (KZJ38_05810).
- L-Arginine <=> D-Arginine (R00567, EC 5.1.1.10). Catalysed by amino-acid racemase: KZJ38_14300.
- Indole <=> L-Tryptophan. L-Serine + Indole <=> L-Tryptophan + H2O (R00674, EC 4.2.1.20). Catalysed by tryptophan synthase alpha chain: trpA; tryptophan synthase beta chain: trpB.
